One subsystem of Pseudomonas_fluorescens_Pf-5_SEED_model (yw595/SEED), a genome-scale metabolic model of Pseudomonas fluorescens: 23 reactions and 30 genes.
The model file names no subsystems; reactions are grouped by the subsystem or pathway that their identifiers have in BiGG, VMH, KEGG or MetaCyc, so a group may be only a fragment of its pathway.

- 2-Oxoglutarate + L-Isoleucine <-> L-Glutamate + 3MOP in the cytosol. L-Isoleucine:2-oxoglutarate aminotransferase (EC 2.6.1.42), encoded by peg.2575.
- 2-Oxoglutarate + L-Leucine <-> L-Glutamate + 4MOP in the cytosol. L-Leucine:2-oxoglutarate aminotransferase (EC 2.6.1.6), encoded by peg.2575.
- 2-Oxoglutarate + L-Valine <-> L-Glutamate + 3-Methyl-2-oxobutanoate in the cytosol. L-Valine:2-oxoglutarate aminotransferase (EC 2.6.1.6), encoded by peg.2575.
- TPP + H+ + 3-Methyl-2-oxobutanoate -> CO2 + 2-Methyl-1-hydroxypropyl-TPP in the cytosol. rxn07430 (EC 1.2.4.4), encoded by peg.2578 and peg.2579.
- Lipoamide + 2-Methyl-1-hydroxypropyl-TPP <-> TPP + S-(2-Methylpropionyl)-dihydrolipoamide in the cytosol. rxn07431 (EC 1.2.4.4), encoded by peg.2578 and peg.2579.
- Lipoamide + 2-Methyl-1-hydroxybutyl-TPP <-> TPP + S-(2-Methylbutanoyl)-dihydrolipoamide-E in the cytosol. rxn07435 (EC 1.2.4.4), encoded by peg.2578 and peg.2579.
- TPP + H+ + 3MOP -> CO2 + 2-Methyl-1-hydroxybutyl-TPP in the cytosol. rxn07434 (EC 1.2.4.4), encoded by peg.2578 and peg.2579.
- TPP + H+ + 4MOP -> CO2 + 3-Methyl-1-hydroxybutyl-TPP in the cytosol. rxn07432 (EC 1.2.4.4), encoded by peg.2578 and peg.2579.
- Lipoamide + 3-Methyl-1-hydroxybutyl-TPP <-> TPP + S-(3-Methylbutanoyl)-dihydrolipoamide-E in the cytosol. rxn07433 (EC 1.2.4.4), encoded by peg.2578 and peg.2579.
- Dihydrolipoamide + Isovaleryl-CoA <-> CoA + S-(3-Methylbutanoyl)-dihydrolipoamide-E in the cytosol. 3-methylbutanoyl-CoA:enzyme N6-(dihydrolipoyl)lysine (EC 2.3.1.168), encoded by peg.2577.
- Dihydrolipoamide + 2-Methylbutyryl-CoA <-> CoA + S-(2-Methylbutanoyl)-dihydrolipoamide-E in the cytosol. (S)-2-methylbutanoyl-CoA:enzyme N6-(dihydrolipoyl)lysine (EC 2.3.1.168), encoded by peg.2577.
- Dihydrolipoamide + Isobutyryl-CoA <-> CoA + S-(2-Methylpropionyl)-dihydrolipoamide in the cytosol. 2-methylpropanoyl-CoA:enzyme N6-(dihydrolipoyl)lysine (EC 2.3.1.168), encoded by peg.2577.
- H2O + NAD + L-Valine <-> NADH + NH3 + H+ + 3-Methyl-2-oxobutanoate in the cytosol. L-Valine:NAD+ oxidoreductase(deaminating) (EC 1.4.1.9), encoded by peg.999.
- H2O + NAD + L-Leucine <-> NADH + NH3 + H+ + 4MOP in the cytosol. L-leucine:NAD+ oxidoreductase(deaminating) (EC 1.4.1.9), encoded by peg.999.
- H2O + Methacrylyl-CoA <-> (S)-3-Hydroxyisobutyryl-CoA in the cytosol. (S)-3-Hydroxyisobutyryl-CoA hydro-lyase (EC 4.2.1.17), encoded by (peg.3077) or (peg.1979) or (peg.298) or (peg.1512) or (peg.4909) or (peg.2765) or (peg.1466) or (peg.4351) or (peg.3335) or (peg.3124).
- H2O + (S)-3-Hydroxyisobutyryl-CoA -> CoA + H+ + 3-Hydroxyisobutyrate in the cytosol. (S)-3-Hydroxyisobutyryl-CoA hydrolase (EC 3.1.2.4), encoded by peg.3122.
- HMG-CoA <-> H2O + 3-Methylglutaconyl-CoA in the cytosol. (S)-3-Hydroxy-3-methylglutaryl-CoA hydro-lyase (EC 4.2.1.18), encoded by peg.4034.
- ATP + H2CO3 + Dimethylacryloyl-CoA <-> ADP + Phosphate + H+ + 3-Methylglutaconyl-CoA in the cytosol. 3-Methylcrotonoyl-CoA:carbon-dioxide ligase (ADP-forming) (EC 6.4.1.4), encoded by peg.4033 and peg.4035.
- NAD + 2-methyl-3-hydroxy-butyryl-CoA <-> NADH + H+ + 2-Methylacetoacetyl-CoA in the cytosol. (2S,3S)-3-hydroxy-2-methylbutanoyl-CoA:NAD+ oxidoreductase (EC 1.1.1.35), encoded by (peg.1871 and peg.1979) or (peg.1871 and peg.298) or (peg.1512 and peg.1871) or (peg.1871).
- Acetyl-CoA + Propionyl-CoA <-> CoA + 2-Methylacetoacetyl-CoA in the cytosol. Propanoyl-CoA:acetyl-CoA C-acyltransferase (EC 2.3.1.16), encoded by (peg.2999) or (peg.1980) or (peg.4435) or (peg.727) or (peg.1870) or (peg.3728) or (peg.1511).
- FAD + Isovaleryl-CoA <-> FADH2 + Dimethylacryloyl-CoA in the cytosol. 3-Methylbutanoyl-CoA:(acceptor) 2,3-oxidoreductase (EC 1.3.99.3), encoded by peg.4032.
- L-Alanine + 3-Oxo-2-methylpropanoate <-> Pyruvate + L-3-Amino-isobutyrate in the cytosol. L-Alanine:3-oxopropanoate aminotransferase (EC 2.6.1.18), encoded by (peg.757) or (peg.6043).
- 2-methyl-3-hydroxy-butyryl-CoA <-> H2O + Tiglyl-CoA in the cytosol. (2S,3S)-3-Hydroxy-2-methylbutanoyl-CoA hydro-liase (EC 4.2.1.17), encoded by (peg.1871) or (peg.3077) or (peg.1979) or (peg.298) or (peg.1512) or (peg.4909) or (peg.2765) or (peg.1466) or (peg.4351).

Subsystem: Valine, leucine and isoleucine degradation